One subsystem of AGORA2 Cutibacterium acnes HL050PA2, a genome-scale metabolic model of Cutibacterium acnes HL050PA2, version 2.01: 9 reactions and 12 genes.

1. inositol 2 dehydrogenase, EC 1.1.1.18
   myo-inositol + NAD+ → 2-Inosose + H+ + NADH  (cytosol)
   Genes: HMPREF9599_RS07085 or HMPREF9599_RS07100 or WP_002513203.1

2. 2-Inosose dehydratase, EC 4.2.1.44
   2-Inosose → D-2,3-Diketo 4-deoxy-epi-inositol + H2O  (cytosol)
   Genes: HMPREF9599_RS07110

3. D-2,3-Diketo 4-deoxy-epi-inositol dehydratase, EC 3.7.1
   D-2,3-Diketo 4-deoxy-epi-inositol + H2O → 2-deoxy-5-keto-D-gluconic acid + H+  (cytosol)
   Genes: HMPREF9599_RS07065

4. 5-deoxy-glucuronate isomerase (EC 5.3.1.-), EC 5.3.1.30
   5-Deoxy glucuronic acid ⇌ 2-deoxy-5-keto-D-gluconic acid  (cytosol)
   Genes: HMPREF9599_RS07060 or WP_002531795.1

5. 2-Deoxy-5-Keto-D-gluconate kinase, EC 2.7.1.92
   ATP + 2-deoxy-5-keto-D-gluconic acid → ADP + 6-phosphonato-5-dehydro-2-deoxy-D-gluconate(3-) + H+  (cytosol)
   Genes: HMPREF9599_RS07050 and (HMPREF9599_RS07060 or WP_002531795.1)

6. 2-Deoxy-5-keto-D-gluconate 6-phosphate aldolase, EC 4.1.2.29
   6-phosphonato-5-dehydro-2-deoxy-D-gluconate(3-) → Dihydroxyacetone phosphate + 3-oxopropanoate  (cytosol)
   Genes: HMPREF9599_RS07055

7. D-2,3-Dikety 4-deoxy-epi-inisitol dehydratase, EC 3.7.1.22
   D-2,3-Diketo 4-deoxy-epi-inositol + H2O → 5-Deoxy glucuronic acid + H+  (cytosol)
   Genes: HMPREF9599_RS07065 or HMPREF9599_RS06655

8. myo-Inositol-hexakisphosphate 6-phosphohydrolase
   H2O + myo-inositol hexakisphosphate(12-) ⇌ myo-inositol 1,3,4,5,6-pentakisphosphate(10-) + phosphate  (cytosol)
   Genes: HMPREF9599_RS00060

9. ATP:1-phosphatidyl-1D-myo-inositol-4-phosphate 5-phosphotransferase
   ATP + 1-phosphatidyl-1D-myo-inositol 4-phosphate(3-) ⇌ ADP + H+ + phosphatidylinositol 4,5-bisphosphate  (cytosol)
   Genes: WP_002513530.1

Genes: HMPREF9599_RS07110, HMPREF9599_RS07060, WP_002531795.1, HMPREF9599_RS07050, HMPREF9599_RS07055, HMPREF9599_RS07065, HMPREF9599_RS06655, HMPREF9599_RS07085, HMPREF9599_RS07100, WP_002513203.1, HMPREF9599_RS00060, WP_002513530.1

Subsystem: Inositol phosphate metabolism